L_paracasei (behzadk/ParaGEM): Purine and Pyrimidine Biosynthesis
Organism: an organism or community that the file does not name
24 reactions and 24 genes.
The model file names no subsystems; reactions are grouped by the subsystem or pathway that their identifiers have in BiGG, VMH, KEGG or MetaCyc, so a group may be only a fragment of its pathway.

1. Phosphoribosylaminoimidazole carboxylase (mutase rxn) (AIRC3), EC 5.4.99.18
   5-amino-1-(5-phospho-D-ribosyl)imidazole-4-carboxylate <=> 5-phosphoribosyl-5-carboxyaminoimidazole  (cytosol)
   Genes: ATCCSD5275_02934

2. Aspartate carbamoyltransferase (ASPCT), EC 2.1.3.2
   L-Aspartate + Carbamoyl phosphate => N-Carbamoyl-L-aspartate + H+ + Phosphate  (cytosol)
   Genes: ATCCSD5275_01656

3. Dihydroorotase (DHORTS), EC 3.5.2.3
   (S)-Dihydroorotate + H2O <=> N-Carbamoyl-L-aspartate + H+  (cytosol)
   Genes: ATCCSD5275_01655

4. CTP synthase (glutamine) (CTPS2), EC 6.3.4.2
   ATP + L-Glutamine + H2O + UTP => ADP + CTP + L-Glutamate + 2 H+ + Phosphate  (cytosol)
   Genes: ATCCSD5275_00336

5. Dihydoorotic acid dehydrogenase  irreversible (DHORDi), EC 1.3.99.11
   (S)-Dihydroorotate + O2 => Hydrogen peroxide + Orotate  (cytosol)
   Genes: ATCCSD5275_01372

6. Orotate phosphoribosyltransferase (ORPT), EC 2.4.2.10
   Orotidine 5'-phosphate + Diphosphate <=> Orotate + 5-Phospho-alpha-D-ribose 1-diphosphate  (cytosol)
   Genes: ATCCSD5275_01650

7. Glutamine phosphoribosyldiphosphate amidotransferase (GLUPRT), EC 2.4.2.14
   L-Glutamine + H2O + 5-Phospho-alpha-D-ribose 1-diphosphate => L-Glutamate + Diphosphate + 5-Phospho-beta-D-ribosylamine  (cytosol)
   Genes: ATCCSD5275_02940

8. Phosphoribosylglycinamide synthase (PRAGSr), EC 6.3.4.13
   ATP + Glycine + 5-Phospho-beta-D-ribosylamine <=> ADP + N1-(5-Phospho-D-ribosyl)glycinamide + H+ + Phosphate  (cytosol)
   Genes: ATCCSD5275_02944

9. Phosphoribosylglycinamide formyltransferase (GARFT), EC 2.1.2.2
   10-Formyltetrahydrofolate + N1-(5-Phospho-D-ribosyl)glycinamide <=> N2-Formyl-N1-(5-phospho-D-ribosyl)glycinamide + H+ + 5,6,7,8-Tetrahydrofolate  (cytosol)
   Genes: ATCCSD5275_02942

10. Phosphoribosylaminoimidazolecarboxamide formyltransferase (AICART), EC 2.1.2.3
   10-Formyltetrahydrofolate + 5-Amino-1-(5-Phospho-D-ribosyl)imidazole-4-carboxamide <=> 5-Formamido-1-(5-phospho-D-ribosyl)imidazole-4-carboxamide + 5,6,7,8-Tetrahydrofolate  (cytosol)
   Genes: ATCCSD5275_02943

11. IMP cyclohydrolase (IMPC), EC 3.5.4.10
   H2O + IMP <=> 5-Formamido-1-(5-phospho-D-ribosyl)imidazole-4-carboxamide  (cytosol)
   Genes: ATCCSD5275_02943

12. Orotidine-5'-phosphate decarboxylase (OMPDC), EC 4.1.1.23
   H+ + Orotidine 5'-phosphate => CO2 + UMP  (cytosol)
   Genes: ATCCSD5275_01651

13. Phosphoribosylaminoimidazole synthase (PRAIS), EC 6.3.3.1
   ATP + 2-(Formamido)-N1-(5-phospho-D-ribosyl)acetamidine => ADP + 5-amino-1-(5-phospho-D-ribosyl)imidazole + 2 H+ + Phosphate  (cytosol)
   Genes: ATCCSD5275_02941

14. Phosphoribosylaminoimidazole carboxylase (AIRC2), EC 6.3.4.18
   5-amino-1-(5-phospho-D-ribosyl)imidazole + ATP + Bicarbonate => 5-phosphoribosyl-5-carboxyaminoimidazole + ADP + H+ + Phosphate  (cytosol)
   Genes: ATCCSD5275_02935

15. Phosphoribosylaminoimidazolesuccinocarboxamide synthase (PRASCSi), EC 6.3.2.6
   5-amino-1-(5-phospho-D-ribosyl)imidazole-4-carboxylate + L-Aspartate + ATP => (S)-2-[5-Amino-1-(5-phospho-D-ribosyl)imidazole-4-carboxamido]succinate + ADP + H+ + Phosphate  (cytosol)
   Genes: ATCCSD5275_02936

16. Adenylosuccinate lyase (ADSL2r), EC 4.3.2.2
   (S)-2-[5-Amino-1-(5-phospho-D-ribosyl)imidazole-4-carboxamido]succinate <=> 5-Amino-1-(5-Phospho-D-ribosyl)imidazole-4-carboxamide + Fumarate  (cytosol)
   Genes: ATCCSD5275_00632

17. Adenylsuccinate lyase (ADSL1r), EC 4.3.2.2
   N6-(1,2-Dicarboxyethyl)-AMP <=> AMP + Fumarate  (cytosol)
   Genes: ATCCSD5275_00632

18. Fumarate dependent DHORD (DHORDfum), EC 1.3.98.1
   (S)-Dihydroorotate + Fumarate => Orotate + Succinate  (cytosol)
   Genes: ATCCSD5275_01372

19. Adenylosuccinate synthase (ADSS), EC 6.3.4.4
   L-Aspartate + GTP + IMP => N6-(1,2-Dicarboxyethyl)-AMP + GDP + 2 H+ + Phosphate  (cytosol)
   Genes: ATCCSD5275_00370

20. Guanylate kinase  GMPdATP (GK2), EC 2.7.4.8
   DATP + GMP <=> DADP + GDP  (cytosol)
   Genes: ATCCSD5275_00840 or ATCCSD5275_01478

21. GMP reductase (GMPR), EC 1.7.1.7
   GMP + 2 H+ + Nicotinamide adenine dinucleotide phosphate - reduced => IMP + Nicotinamide adenine dinucleotide phosphate + Ammonium  (cytosol)
   Genes: ATCCSD5275_00930

22. IMP dehydrogenase (IMPD), EC 1.1.1.205
   H2O + IMP + Nicotinamide adenine dinucleotide => H+ + Nicotinamide adenine dinucleotide - reduced + Xanthosine 5'-phosphate  (cytosol)
   Genes: ATCCSD5275_00156 or ATCCSD5275_01338 or ATCCSD5275_02686

23. GMP synthase (GMPS), EC 6.3.5.2
   ATP + Ammonium + Xanthosine 5'-phosphate => AMP + GMP + 2 H+ + Diphosphate  (cytosol)
   Genes: ATCCSD5275_02003

24. GMP synthase (GMPS2), EC 6.3.5.2
   ATP + L-Glutamine + H2O + Xanthosine 5'-phosphate => AMP + L-Glutamate + GMP + 2 H+ + Diphosphate  (cytosol)
   Genes: ATCCSD5275_00794 or ATCCSD5275_02003